A KEGG organism pathway
Organism: Clostridium sp. AWRP (Prokaryotes > Bacteria > Clostridia > Clostridium) (part 5 of 5)
The steps and any description are KEGG's general ones. This genome's genes are matched to them by orthology.

[Further reactions]
D-Glucarate <=> 5-Dehydro-4-deoxy-D-glucarate. D-Glucarate <=> 5-Dehydro-4-deoxy-D-glucarate + H2O (R02752, EC 4.2.1.40). Catalysed by glucarate dehydratase: gudD (DMR38_14305), DMR38_14320.
D-Glucarate <=> 2-Dehydro-3-deoxy-D-glucarate. D-Glucarate <=> 2-Dehydro-3-deoxy-D-glucarate + H2O (R08056, EC 4.2.1.40). Catalysed by glucarate dehydratase: gudD, DMR38_14320.
L-Xylulose <=> L-Xylulose 1-phosphate. ATP + L-Xylulose <=> ADP + L-Xylulose 1-phosphate (R01902, EC 2.7.1.5). Catalysed by rhamnulokinase: rhaB (DMR38_21395).
L-Xylulose 1-phosphate <=> Glycolaldehyde. L-Xylulose 1-phosphate <=> Glycerone phosphate + Glycolaldehyde (R01785, EC 4.1.2.19). Catalysed by rhamnulose-1-phosphate aldolase: rhaD (DMR38_21385).
L-Arabinose <=> L-Ribulose (R01761, EC 5.3.1.4). Catalysed by L-arabinose isomerase: araA (DMR38_00520).
Nicotinate D-ribonucleotide <=> Nicotinate. Nicotinate D-ribonucleotide + Diphosphate + ADP + Orthophosphate <=> Nicotinate + 5-Phospho-alpha-D-ribose 1-diphosphate + ATP + H2O + H+ (R01724, EC 6.3.4.21). Catalysed by nicotinate phosphoribosyltransferase: DMR38_06800.
Nicotinate <=> Nicotinamide. Nicotinamide + H2O <=> Nicotinate + Ammonia (R01268, EC 3.5.1.19). Catalysed by nicotinamidase/pyrazinamidase: DMR38_12010.
Nicotinate D-ribonucleotide <=> Deamino-NAD+. Deamino-NAD+ + H2O <=> AMP + Nicotinate D-ribonucleotide (R03004, EC 3.6.1.22). Catalysed by NAD+ diphosphatase: DMR38_00375, nudC (DMR38_09960).
Nicotinate D-ribonucleotide <=> Nicotinate D-ribonucleoside. Nicotinate D-ribonucleotide + H2O <=> Nicotinate D-ribonucleoside + Orthophosphate (R03346, EC 3.1.3.5). Catalysed by 5'/3'-nucleotidase: surE.
Nicotinate D-ribonucleoside <=> Nicotinate. Nicotinate D-ribonucleoside + Orthophosphate <=> Nicotinate + alpha-D-Ribose 1-phosphate + H+ (R02295, EC 2.4.2.1). Catalysed by purine-nucleoside phosphorylase: DMR38_10620.
NAD+ <=> NADP+. ATP + NAD+ <=> ADP + NADP+ (R00104, EC 2.7.1.23). Catalysed by NAD+ kinase: DMR38_05620.
NAD+ <=> Nicotinamide. NAD+ + Histone N6-acetyl-L-lysine + H2O <=> Nicotinamide + Histone-L-lysine + O-Acetyl-ADP-ribose + H+ (R10633, EC 2.3.1.286). Catalysed by NAD-dependent protein deacetylase/lipoamidase: DMR38_00580.
NAD+ <=> Nicotinamide. NAD+ + Protein N6-acetyl-L-lysine + H2O <=> Nicotinamide + Protein lysine + O-Acetyl-ADP-ribose + H+ (R10634, EC 2.3.1.286). Catalysed by NAD-dependent protein deacetylase/lipoamidase: DMR38_00580.
dGDP <=> dGTP. dGTP + Pyruvate <=> dGDP + Phosphoenolpyruvate (R01858, EC 2.7.1.40). Catalysed by pyruvate kinase: pyk.
dGDP <=> dGMP. ATP + dGMP <=> ADP + dGDP (R02090, EC 2.7.4.8). Catalysed by guanylate kinase: DMR38_06330.
dCDP <=> dCMP. ATP + dCMP <=> ADP + dCDP (R01665, EC 2.7.4.25). Catalysed by CMP/dCMP kinase: DMR38_10945.
L-Alanine <=> Pyruvate. L-Alanine + NAD+ + H2O <=> Pyruvate + Ammonia + NADH + H+ (R00396, EC 1.4.1.1). Catalysed by alanine dehydrogenase: DMR38_10835.
L-Alanine <=> L-Aspartate. L-Aspartate <=> L-Alanine + CO2 (R00397, EC 4.1.1.12). Catalysed by aspartate 4-decarboxylase: aspD.
L-Alanine <=> D-Alanine (R00401, EC 5.1.1.1). Catalysed by alanine racemase: alr (DMR38_06075), alr (DMR38_16125).
Formylmethanofuran <=> Formate. Formylmethanofuran + H2O <=> Formate + Methanofuran (R08060, EC 1.2.7.12). Catalysed by formylmethanofuran dehydrogenase subunit E: DMR38_04230, DMR38_18960.
L-Citrulline <=> L-Arginine. L-Arginine + H2O <=> L-Citrulline + Ammonia (R00552, EC 3.5.3.6). Catalysed by arginine deiminase: arcA (DMR38_04360).
L-Arginine <=> D-Arginine (R00567, EC 5.1.1.10). Catalysed by amino-acid racemase: DMR38_14940.
Indole <=> L-Tryptophan. L-Serine + Indole <=> L-Tryptophan + H2O (R00674, EC 4.2.1.20). Catalysed by tryptophan synthase alpha chain: DMR38_08160; tryptophan synthase beta chain: trpB.
D-Gluconic acid <=> 6-Phospho-D-gluconate. ATP + D-Gluconic acid <=> ADP + 6-Phospho-D-gluconate (R01737, EC 2.7.1.12). Catalysed by gluconokinase: DMR38_05840.
2-Dehydro-3-deoxy-D-gluconate <=> (4S)-4,6-Dihydroxy-2,5-dioxohexanoate. 2-Dehydro-3-deoxy-D-gluconate + NAD+ <=> (4S)-4,6-Dihydroxy-2,5-dioxohexanoate + NADH + H+ (R01542, EC 1.1.1.127). Catalysed by 2-dehydro-3-deoxy-D-gluconate 5-dehydrogenase: DMR38_13370.
O-Phospho-L-serine <=> L-Cysteine. O-Phospho-L-serine + Hydrogen sulfide <=> L-Cysteine + Orthophosphate (R07274, EC 2.5.1.47). Catalysed by cysteine synthase: DMR38_03945, cysK.
Thiamine <=> 5-(2-Hydroxyethyl)-4-methylthiazole + 4-Amino-5-hydroxymethyl-2-methylpyrimidine. Thiamine + H2O <=> 4-Amino-5-hydroxymethyl-2-methylpyrimidine + 5-(2-Hydroxyethyl)-4-methylthiazole + H+ (R02133, EC 3.5.99.2). Catalysed by thiaminase (transcriptional activator TenA): tenA (DMR38_13170).
4-Amino-5-aminomethyl-2-methylpyrimidine <=> 4-Amino-5-hydroxymethyl-2-methylpyrimidine. 4-Amino-5-aminomethyl-2-methylpyrimidine + H2O <=> 4-Amino-5-hydroxymethyl-2-methylpyrimidine + Ammonia (R09993, EC 3.5.99.2). Catalysed by thiaminase (transcriptional activator TenA): tenA.
Thymine <=> Thymidine. Thymidine + Orthophosphate <=> Thymine + 2-Deoxy-D-ribose 1-phosphate (R01570, EC 2.4.2.2). Catalysed by pyrimidine-nucleoside phosphorylase: DMR38_09075.
dTTP <=> dTMP. dTTP + H2O <=> dTMP + Diphosphate (R11323, EC 3.6.1.-). Catalysed by nucleoside triphosphate pyrophosphatase: DMR38_03440.
Thymidine <=> dTMP. dTMP + H2O <=> Thymidine + Orthophosphate (R01569, EC 3.1.3.5). Catalysed by 5'/3'-nucleotidase: surE.
Biotin <=> Biotinyl-5'-AMP. ATP + Biotin <=> Diphosphate + Biotinyl-5'-AMP (R01074, EC 6.3.4.15). Catalysed by BirA family transcriptional regulator, biotin operon repressor / biotin---[acetyl-CoA-carboxylase] ligase: DMR38_13795.
Biotinyl-5'-AMP <=> Holo-[carboxylase]. Biotinyl-5'-AMP + Apo-[carboxylase] <=> AMP + Holo-[carboxylase] (R05145, EC 6.3.4.15). Catalysed by BirA family transcriptional regulator, biotin operon repressor / biotin---[acetyl-CoA-carboxylase] ligase: DMR38_13795.
Tetrahydrobiopterin <=> 7,8-Dihydrobiopterin. Tetrahydrobiopterin + NADP+ <=> 7,8-Dihydrobiopterin + NADPH + H+ (R11765, EC 1.5.1.3). Catalysed by dihydrofolate reductase: DMR38_12550.
Tyramine <=> 4-Hydroxyphenylacetaldehyde. Tyramine + H2O + Oxygen <=> 4-Hydroxyphenylacetaldehyde + Ammonia + Hydrogen peroxide (R02382, EC 1.4.3.-). Catalysed by tyramine oxidase subunit B: DMR38_07465.
Reduced FMN <=> Prenylated FMNH2. Dimethylallyl phosphate + Reduced FMN <=> Prenylated FMNH2 + Orthophosphate (R11225, EC 2.5.1.129). Catalysed by flavin prenyltransferase: DMR38_08890.
Molybdoenzyme molybdenum cofactor <=> Guanylyl molybdenum cofactor. Molybdoenzyme molybdenum cofactor + GTP <=> Guanylyl molybdenum cofactor + Diphosphate (R11581, EC 2.7.7.77). Catalysed by molybdenum cofactor guanylyltransferase: DMR38_10985; molybdopterin-guanine dinucleotide biosynthesis protein: mobB (DMR38_03355).
Molybdoenzyme molybdenum cofactor <=> Cytidylyl molybdenum cofactor. Molybdoenzyme molybdenum cofactor + CTP <=> Cytidylyl molybdenum cofactor + Diphosphate (R11582, EC 2.7.7.76). Catalysed by molybdenum cofactor cytidylyltransferase: DMR38_12320.
Dopamine <=> 3,4-Dihydroxyphenylacetaldehyde. Dopamine + H2O + Oxygen <=> 3,4-Dihydroxyphenylacetaldehyde + Ammonia + Hydrogen peroxide (R04300, EC 1.4.3.-). Catalysed by tyramine oxidase subunit B: DMR38_07465.
5-Oxoproline <=> L-Glutamate. ATP + 5-Oxoproline + 2 H2O <=> ADP + Orthophosphate + L-Glutamate (R00251, EC 3.5.2.9). Catalysed by 5-oxoprolinase (ATP-hydrolysing) subunit A: pxpA (DMR38_10485).
Propanoate <=> Propanoyl phosphate. ATP + Propanoate <=> ADP + Propanoyl phosphate (R01353, EC 2.7.2.1). Catalysed by acetate kinase: DMR38_06450.
D-Tagatose 6-phosphate <=> D-Tagatose 1,6-bisphosphate. D-Tagatose 6-phosphate + ATP <=> D-Tagatose 1,6-bisphosphate + ADP (R03236, EC 2.7.1.11). Catalysed by 6-phosphofructokinase 1: pfkA.
D-Tagatose 6-phosphate <=> D-Tagatose 1,6-bisphosphate. CTP + D-Tagatose 6-phosphate <=> CDP + D-Tagatose 1,6-bisphosphate (R03237, EC 2.7.1.11). Catalysed by 6-phosphofructokinase 1: pfkA.
D-Tagatose 6-phosphate <=> D-Tagatose 1,6-bisphosphate. UTP + D-Tagatose 6-phosphate <=> UDP + D-Tagatose 1,6-bisphosphate (R03238, EC 2.7.1.11). Catalysed by 6-phosphofructokinase 1: pfkA.
D-Tagatose 6-phosphate <=> D-Tagatose 1,6-bisphosphate. ITP + D-Tagatose 6-phosphate <=> IDP + D-Tagatose 1,6-bisphosphate (R03239, EC 2.7.1.11). Catalysed by 6-phosphofructokinase 1: pfkA.
Glycerone <=> Glycerol. Glycerol + NAD+ <=> Glycerone + NADH + H+ (R01034, EC 1.1.1.6). Catalysed by glycerol dehydrogenase: DMR38_13750, DMR38_14325.
Agmatine <=> N-Carbamoylputrescine. Agmatine + H2O <=> N-Carbamoylputrescine + Ammonia (R01416, EC 3.5.3.12). Catalysed by agmatine deiminase: aguA (DMR38_14260), aguA (DMR38_21330).
3,4-Dihydroxymandelaldehyde <=> 3,4-Dihydroxyphenylethyleneglycol. 3,4-Dihydroxyphenylethyleneglycol + NAD+ <=> 3,4-Dihydroxymandelaldehyde + NADH + H+ (R04880, EC 1.1.1.1). Catalysed by acetaldehyde dehydrogenase / alcohol dehydrogenase: adhE.
Creatinine <=> N-Methylhydantoin. Creatinine + H2O <=> N-Methylhydantoin + Ammonia (R02922, EC 3.5.4.21). Catalysed by cytosine/creatinine deaminase: codA.
3'-Phosphoadenylyl sulfate <=> Adenylyl sulfate. 3'-Phosphoadenylyl sulfate + H2O <=> Adenylyl sulfate + Orthophosphate (R00508, EC 3.1.3.7). Catalysed by bifunctional oligoribonuclease and PAP phosphatase NrnA: DMR38_06670.
D-Galactose <=> D-Tagatose (R13545, EC 5.3.1.4). Catalysed by L-arabinose isomerase: araA.
UDP-L-arabinose <=> UDP-L-arabinofuranose (R09009, EC 5.4.99.9). Catalysed by UDP-galactopyranose mutase: glf.
Arabinan <=> L-Arabinose. Arabinan + H2O <=> Arabinan + L-Arabinose (R01762, EC 3.2.1.55). Catalysed by alpha-L-arabinofuranosidase: DMR38_00540.
sn-Glycerol 3-phosphate <=> Glycerone phosphate. sn-Glycerol 3-phosphate + NAD+ <=> Glycerone phosphate + NADH + H+ (R00842, EC 1.1.1.94). Catalysed by glycerol-3-phosphate dehydrogenase (NAD(P)+): DMR38_06310.
sn-Glycerol 3-phosphate <=> Glycerone phosphate. sn-Glycerol 3-phosphate + NADP+ <=> Glycerone phosphate + NADPH + H+ (R00844, EC 1.1.1.94). Catalysed by glycerol-3-phosphate dehydrogenase (NAD(P)+): DMR38_06310.
sn-Glycerol 3-phosphate <=> Glycerone phosphate. sn-Glycerol 3-phosphate + FAD <=> Glycerone phosphate + FADH2 (R00848, EC 1.1.5.3). Catalysed by glycerol-3-phosphate dehydrogenase: DMR38_18685.
1,2-Diacyl-sn-glycerol <=> Phosphatidate. ATP + 1,2-Diacyl-sn-glycerol <=> ADP + Phosphatidate (R02240, EC 2.7.1.107). Catalysed by diacylglycerol kinase (ATP): DMR38_03860.
1,2-Diacyl-sn-glycerol <=> 3-D-Glucosyl-1,2-diacylglycerol. UDP-glucose + 1,2-Diacyl-sn-glycerol <=> UDP + 3-D-Glucosyl-1,2-diacylglycerol (R02689, EC 2.4.1.315). Catalysed by processive 1,2-diacylglycerol beta-glucosyltransferase: DMR38_00975.
3-D-Glucosyl-1,2-diacylglycerol <=> Diglucosyldiacylglycerol. 3-D-Glucosyl-1,2-diacylglycerol + UDP-glucose <=> Diglucosyldiacylglycerol + UDP (R04377, EC 2.4.1.315). Catalysed by processive 1,2-diacylglycerol beta-glucosyltransferase: DMR38_00975.
Diglucosyldiacylglycerol <=> Glycerophosphoglycoglycerolipid. Phosphatidylglycerol + Diglucosyldiacylglycerol <=> 1,2-Diacyl-sn-glycerol + Glycerophosphoglycoglycerolipid (R05081, EC 2.7.8.20). Catalysed by lipoteichoic acid synthase: DMR38_04150, DMR38_12965.
1,2-Diacyl-sn-glycerol <=> 1,2-Diacyl-3-alpha-D-glucosyl-sn-glycerol. UDP-glucose + 1,2-Diacyl-sn-glycerol <=> UDP + 1,2-Diacyl-3-alpha-D-glucosyl-sn-glycerol (R10850, EC 2.4.1.337). Catalysed by 1,2-diacylglycerol 3-alpha-glucosyltransferase: DMR38_10030.
alpha-Kojibiosyldiacylglycerol <=> Glycerophosphoglycoglycerolipid. Phosphatidylglycerol + alpha-Kojibiosyldiacylglycerol <=> 1,2-Diacyl-sn-glycerol + Glycerophosphoglycoglycerolipid (R10849, EC 2.7.8.20). Catalysed by lipoteichoic acid synthase: DMR38_04150, DMR38_12965.
Ethylene glycol <=> Glycolaldehyde. Ethylene glycol + NAD+ <=> Glycolaldehyde + NADH + H+ (R01781, EC 1.1.1.77). Catalysed by lactaldehyde reductase: fucO (DMR38_14110).
Ethanolamine <=> Acetaldehyde. Ethanolamine <=> Acetaldehyde + Ammonia (R00749, EC 4.3.1.7). Catalysed by ethanolamine ammonia-lyase large subunit: DMR38_16265; ethanolamine ammonia-lyase small subunit: eutC (DMR38_16260); ethanolamine utilization protein EutA: eutA (DMR38_16270).
CDP-diacylglycerol <=> Phosphatidylglycerophosphate. CDP-diacylglycerol + sn-Glycerol 3-phosphate <=> CMP + Phosphatidylglycerophosphate (R01801, EC 2.7.8.5). Catalysed by CDP-diacylglycerol---glycerol-3-phosphate 3-phosphatidyltransferase: pgsA (DMR38_06720), DMR38_13320, DMR38_17420.
Cardiolipin <=> Phosphatidylglycerol. 2 Phosphatidylglycerol <=> Cardiolipin + Glycerol (R07390, EC 2.7.8.-). Catalysed by cardiolipin synthase A/B: cls (DMR38_04200), cls (DMR38_14730).
D-Glucose 6-phosphate <=> D-Glucose. ATP + D-Glucose <=> ADP + D-Glucose 6-phosphate (R00299, EC 2.7.1.2). Catalysed by glucokinase: DMR38_10645.
D-Glucose 6-phosphate <=> D-Fructose 6-phosphate (R00771, EC 5.3.1.9). Catalysed by glucose-6-phosphate isomerase: DMR38_18515.
Glutathione <=> Cys-Gly. Glutathione + H2O <=> Cys-Gly + L-Glutamate (R00494, EC 3.4.19.13). Catalysed by gamma-glutamyltranspeptidase / glutathione hydrolase: ggt (DMR38_09745).
Glutathione <=> (5-L-Glutamyl)-L-amino acid. Glutathione + L-Amino acid <=> Cys-Gly + (5-L-Glutamyl)-L-amino acid (R01262, EC 2.3.2.2). Catalysed by gamma-glutamyltranspeptidase / glutathione hydrolase: ggt.
R-S-Glutathione <=> R-S-Cysteinylglycine. R-S-Glutathione + H2O <=> R-S-Cysteinylglycine + L-Glutamate (R03916, EC 2.3.2.2). Catalysed by gamma-glutamyltranspeptidase / glutathione hydrolase: ggt.
L-Fuculose 1-phosphate <=> Glycerone phosphate. L-Fuculose 1-phosphate <=> Glycerone phosphate + (S)-Lactaldehyde (R02262, EC 4.1.2.17). Catalysed by L-fuculose-phosphate aldolase: DMR38_07840.
Nitroalkane <=> Nitrite. Ethylnitronate + Oxygen + Reduced FMN <=> Acetaldehyde + Nitrite + FMN + H2O (R00025, EC 1.13.12.16). Catalysed by nitronate monooxygenase: DMR38_21185.
4-Hydroxy-2-oxoglutarate <=> Glyoxylate. 4-Hydroxy-2-oxoglutarate <=> Pyruvate + Glyoxylate (R00470, EC 4.1.3.42). Catalysed by 2-dehydro-3-deoxyphosphogluconate aldolase / (4S)-4-hydroxy-2-oxoglutarate aldolase: DMR38_05850, eda, DMR38_15000.
L-Asparagine <=> L-Aspartate. ATP + L-Aspartate + L-Glutamine + H2O <=> AMP + Diphosphate + L-Asparagine + L-Glutamate (R00578, EC 6.3.5.4). Catalysed by asparagine synthase (glutamine-hydrolysing): DMR38_02415, DMR38_07540, DMR38_08770, asnB (DMR38_13830).
ITP <=> IMP. ITP + H2O <=> IMP + Diphosphate (R00720, EC 3.6.1.66). Catalysed by XTP/dITP diphosphohydrolase: DMR38_18405.
Ethanol <=> Acetaldehyde. Ethanol + NAD+ <=> Acetaldehyde + NADH + H+ (R00754, EC 1.1.1.1). Catalysed by acetaldehyde dehydrogenase / alcohol dehydrogenase: adhE.
ADP-ribose <=> D-Ribose 5-phosphate. ADP-ribose + H2O <=> AMP + D-Ribose 5-phosphate (R01054, EC 3.6.1.13, 3.6.1.-). Catalysed by ADP-ribose diphosphatase: DMR38_05645, DMR38_16050.
Butanal <=> Butanoyl-CoA. Butanal + CoA + NAD+ <=> Butanoyl-CoA + NADH + H+ (R01172, EC 1.2.1.10). Catalysed by acetaldehyde dehydrogenase (acetylating): DMR38_06050, DMR38_16245, DMR38_19810; acetaldehyde dehydrogenase / alcohol dehydrogenase: adhE.
Butanoylphosphate <=> Butanoyl-CoA. Butanoyl-CoA + Orthophosphate <=> CoA + Butanoylphosphate (R01174, EC 2.3.1.19). Catalysed by phosphate butyryltransferase: DMR38_14235.
O-Acetyl-L-homoserine <=> L-Homocysteine. O-Acetyl-L-homoserine + Hydrogen sulfide <=> L-Homocysteine + Acetate (R01287, EC 2.5.1.49). Catalysed by O-acetylhomoserine (thiol)-lyase: DMR38_03160, DMR38_09800.
2-Oxosuccinamate <=> Oxaloacetate. 2-Oxosuccinamate + H2O <=> Oxaloacetate + Ammonia (R00348, EC 3.5.1.3). Catalysed by omega-amidase: DMR38_10975.
5-Methylcytosine <=> Thymine. 5-Methylcytosine + H2O <=> Thymine + Ammonia (R01411, EC 3.5.4.1). Catalysed by cytosine/creatinine deaminase: codA.
D-Xylonate <=> 2-Dehydro-3-deoxy-D-xylonate. D-Xylonate <=> 2-Dehydro-3-deoxy-D-xylonate + H2O (R02429, EC 4.2.1.82). Catalysed by xylonate dehydratase: DMR38_00195.
2-Dehydro-3-deoxy-D-xylonate <=> Pyruvate. 2-Dehydro-3-deoxy-D-xylonate <=> Pyruvate + Glycolaldehyde (R01782, EC 4.1.2.28). Catalysed by 2-dehydro-3-deoxy-D-pentonate aldolase: DMR38_00190, DMR38_14115, DMR38_14350.
D-Xylose <=> D-Xylulose (R01432, EC 5.3.1.5). Catalysed by xylose isomerase: xylA.
Cob(I)alamin <=> Cobamide coenzyme. ATP + Cob(I)alamin <=> Triphosphate + Cobamide coenzyme (R01492, EC 2.5.1.154, 2.5.1.17). Catalysed by ethanolamine utilization cobalamin adenosyltransferase: DMR38_16235; cob(I)alamin adenosyltransferase: cobO.
Deoxycytidine <=> dCMP. dCMP + H2O <=> Deoxycytidine + Orthophosphate (R01664, EC 3.1.3.5). Catalysed by 5'/3'-nucleotidase: surE.
Butanoylphosphate <=> Butanoic acid. ATP + Butanoic acid <=> ADP + Butanoylphosphate (R01688, EC 2.7.2.7). Catalysed by butyrate kinase: buk (DMR38_14220).
(R)-S-Lactoylglutathione <=> (R)-Lactate. (R)-S-Lactoylglutathione + H2O <=> Glutathione + (R)-Lactate (R01736, EC 3.1.2.6). Catalysed by hydroxyacylglutathione hydrolase: DMR38_16875.
O-Acetyl-L-homoserine <=> L-Homoserine. Acetyl-CoA + L-Homoserine <=> CoA + O-Acetyl-L-homoserine (R01776, EC 2.3.1.31). Catalysed by homoserine O-succinyltransferase/O-acetyltransferase: metA.
O-Acetyl-L-homoserine <=> L-Homocysteine. O-Acetyl-L-homoserine + Thiosulfate + Thioredoxin + H+ <=> L-Homocysteine + Sulfite + Thioredoxin disulfide + Acetate (R02026). Catalysed by O-acetylhomoserine (thiol)-lyase: DMR38_03160, DMR38_09800.
Propane-1,2-diol <=> (S)-Lactaldehyde. Propane-1,2-diol + NAD+ <=> (S)-Lactaldehyde + NADH + H+ (R02257, EC 1.1.1.77). Catalysed by lactaldehyde reductase: fucO.
(S)-Lactaldehyde <=> Methylglyoxal. (S)-Lactaldehyde + NADP+ <=> Methylglyoxal + NADPH + H+ (R02260, EC 1.1.1.283). Catalysed by methylglyoxal/glyoxal reductase: DMR38_08845.
(S)-Lactaldehyde <=> Methylglyoxal. (S)-Lactaldehyde + NAD+ <=> Methylglyoxal + NADH + H+ (R10715, EC 1.1.1.6). Catalysed by glycerol dehydrogenase: DMR38_13750, DMR38_14325.
Nicotinamide-beta-riboside <=> Nicotinamide. Nicotinamide-beta-riboside + Orthophosphate <=> Nicotinamide + alpha-D-Ribose 1-phosphate (R02294, EC 2.4.2.1). Catalysed by purine-nucleoside phosphorylase: DMR38_10620.
Nicotinamide-beta-riboside <=> Nicotinamide D-ribonucleotide. Nicotinamide D-ribonucleotide + H2O <=> Nicotinamide-beta-riboside + Orthophosphate (R02323, EC 3.1.3.5). Catalysed by 5'/3'-nucleotidase: surE.
Nicotinamide D-ribonucleotide <=> NAD+. NAD+ + H2O <=> AMP + Nicotinamide D-ribonucleotide (R00103, EC 3.6.1.22). Catalysed by NAD+ diphosphatase: DMR38_00375, nudC.
Nicotinamide D-ribonucleotide <=> NAD+. ATP + Nicotinamide D-ribonucleotide <=> Diphosphate + NAD+ (R00137, EC 2.7.7.18). Catalysed by nicotinate-nucleotide adenylyltransferase: DMR38_03540.
Nicotinamide D-ribonucleotide <=> Nicotinamide. Nicotinamide D-ribonucleotide + Diphosphate <=> Nicotinamide + 5-Phospho-alpha-D-ribose 1-diphosphate (R01271, EC 2.4.2.12). Catalysed by nicotinamide phosphoribosyltransferase: DMR38_07690.
L-Rhamnose <=> L-Rhamnulose (R02437, EC 5.3.1.14). Catalysed by L-rhamnose isomerase: rhaA (DMR38_21390).
L-Rhamnulose <=> L-Rhamnulose 1-phosphate. ATP + L-Rhamnulose <=> ADP + L-Rhamnulose 1-phosphate (R03014, EC 2.7.1.5). Catalysed by rhamnulokinase: rhaB.
L-Rhamnulose 1-phosphate <=> Glycerone phosphate. L-Rhamnulose 1-phosphate <=> Glycerone phosphate + (S)-Lactaldehyde (R02263, EC 4.1.2.19). Catalysed by rhamnulose-1-phosphate aldolase: rhaD.
L-Rhamnonate <=> 2-Dehydro-3-deoxy-L-rhamnonate. L-Rhamnonate <=> 2-Dehydro-3-deoxy-L-rhamnonate + H2O (R03774, EC 4.2.1.90). Catalysed by L-rhamnonate dehydratase: rhmD (DMR38_14125).
Deoxycytidine <=> Deoxyuridine. Deoxycytidine + H2O <=> Deoxyuridine + Ammonia (R02485, EC 3.5.4.5). Catalysed by cytidine deaminase: DMR38_09055.
Deoxyuridine <=> dUMP. dUMP + H2O <=> Deoxyuridine + Orthophosphate (R02102, EC 3.1.3.5). Catalysed by 5'/3'-nucleotidase: surE.
Deoxyuridine <=> Uracil. Deoxyuridine + Orthophosphate <=> Uracil + 2-Deoxy-D-ribose 1-phosphate (R02484, EC 2.4.2.2, 2.4.2.1). Catalysed by pyrimidine-nucleoside phosphorylase: DMR38_09075; purine-nucleoside phosphorylase: DMR38_10620.
beta-D-Fructose 6-phosphate <=> alpha-D-Glucose 6-phosphate. alpha-D-Glucose 6-phosphate <=> beta-D-Fructose 6-phosphate (R02740, EC 5.3.1.9). Catalysed by glucose-6-phosphate isomerase: DMR38_18515.
2-Deoxy-D-ribose 1-phosphate <=> 2-Deoxy-D-ribose 5-phosphate (R02749, EC 5.4.2.7). Catalysed by phosphopentomutase: deoB.
2-Deoxy-D-ribose 5-phosphate <=> D-Glyceraldehyde 3-phosphate. 2-Deoxy-D-ribose 5-phosphate <=> D-Glyceraldehyde 3-phosphate + Acetaldehyde (R01066, EC 4.1.2.4). Catalysed by deoxyribose-phosphate aldolase: deoC (DMR38_09060).
3-Oxoacyl-[acyl-carrier protein] <=> (3R)-3-Hydroxyacyl-[acyl-carrier protein]. (3R)-3-Hydroxyacyl-[acyl-carrier protein] + NADP+ <=> 3-Oxoacyl-[acyl-carrier protein] + NADPH + H+ (R02767, EC 1.1.1.100). Catalysed by 3-oxoacyl-[acyl-carrier protein] reductase: DMR38_14835, fabG.
(3R)-3-Hydroxyacyl-[acyl-carrier protein] <=> trans-2,3-Dehydroacyl-[acyl-carrier protein]. (3R)-3-Hydroxyacyl-[acyl-carrier protein] <=> trans-2,3-Dehydroacyl-[acyl-carrier protein] + H2O (R10208, EC 4.2.1.59). Catalysed by 3-hydroxyacyl-[acyl-carrier-protein] dehydratase: fabZ.
UDP-N-acetylmuramoyl-L-alanine <=> UDP-N-acetylmuramoyl-L-alanyl-D-glutamate. ATP + UDP-N-acetylmuramoyl-L-alanine + D-Glutamate <=> ADP + Orthophosphate + UDP-N-acetylmuramoyl-L-alanyl-D-glutamate (R02783, EC 6.3.2.9). Catalysed by UDP-N-acetylmuramoylalanine--D-glutamate ligase: DMR38_20555.
UDP-N-acetylmuramoyl-L-alanyl-gamma-D-glutamyl-L-lysine <=> UDPMurNAc(oyl-L-Ala-D-gamma-Glu-L-Lys-D-Ala-D-Ala). ATP + UDP-N-acetylmuramoyl-L-alanyl-gamma-D-glutamyl-L-lysine + D-Alanyl-D-alanine <=> ADP + Orthophosphate + UDPMurNAc(oyl-L-Ala-D-gamma-Glu-L-Lys-D-Ala-D-Ala) (R04573, EC 6.3.2.10). Catalysed by UDP-N-acetylmuramoyl-tripeptide--D-alanyl-D-alanine ligase: DMR38_04930.
UDPMurNAc(oyl-L-Ala-D-gamma-Glu-L-Lys-D-Ala-D-Ala) <=> MurAc(oyl-L-Ala-D-gamma-Glu-L-Lys-D-Ala-D-Ala)-diphospho-undecaprenol. UDPMurNAc(oyl-L-Ala-D-gamma-Glu-L-Lys-D-Ala-D-Ala) + di-trans,poly-cis-Undecaprenyl phosphate <=> UMP + MurAc(oyl-L-Ala-D-gamma-Glu-L-Lys-D-Ala-D-Ala)-diphospho-undecaprenol (R05629, EC 2.7.8.13). Catalysed by phospho-N-acetylmuramoyl-pentapeptide-transferase: DMR38_04935.
MurAc(oyl-L-Ala-D-gamma-Glu-L-Lys-D-Ala-D-Ala)-diphospho-undecaprenol <=> Undecaprenyl-diphospho-N-acetylmuramoyl-(N-acetylglucosamine)-L-alanyl-gamma-D-glutamyl-L-lysyl-D-alanyl-D-alanine. MurAc(oyl-L-Ala-D-gamma-Glu-L-Lys-D-Ala-D-Ala)-diphospho-undecaprenol + UDP-N-acetyl-alpha-D-glucosamine <=> Undecaprenyl-diphospho-N-acetylmuramoyl-(N-acetylglucosamine)-L-alanyl-gamma-D-glutamyl-L-lysyl-D-alanyl-D-alanine + UDP (R05662, EC 2.4.1.227). Catalysed by UDP-N-acetylglucosamine--N-acetylmuramyl-(pentapeptide) pyrophosphoryl-undecaprenol N-acetylglucosamine transferase: DMR38_04390.
Undecaprenyl-diphospho-N-acetylmuramoyl-(N-acetylglucosamine)-L-alanyl-gamma-D-glutamyl-L-lysyl-D-alanyl-D-alanine <=> Undecaprenyl-diphospho-N-acetylmuramoyl-(N-acetylglucosamine)-L-alanyl-D-isoglutaminyl-L-lysyl-D-alanyl-D-alanine. ATP + Undecaprenyl-diphospho-N-acetylmuramoyl-(N-acetylglucosamine)-L-alanyl-gamma-D-glutamyl-L-lysyl-D-alanyl-D-alanine + Ammonia <=> ADP + Orthophosphate + Undecaprenyl-diphospho-N-acetylmuramoyl-(N-acetylglucosamine)-L-alanyl-D-isoglutaminyl-L-lysyl-D-alanyl-D-alanine (R05030, EC 6.3.5.13). Catalysed by lipid II isoglutaminyl synthase (glutamine-hydrolysing): DMR38_02900; lipid II isoglutaminyl synthase (glutamine-hydrolysing): DMR38_02905.
XTP <=> Xanthosine 5'-phosphate. XTP + H2O <=> Xanthosine 5'-phosphate + Diphosphate (R02720, EC 3.6.1.66). Catalysed by XTP/dITP diphosphohydrolase: DMR38_18405.
Pantetheine <=> Pantetheine 4'-phosphate. ATP + Pantetheine <=> ADP + Pantetheine 4'-phosphate (R02971, EC 2.7.1.33). Catalysed by type III pantothenate kinase: DMR38_20590.
UDP-N-acetylmuramoyl-L-alanine <=> UDP-N-acetylmuramate. ATP + UDP-N-acetylmuramate + L-Alanine <=> ADP + Orthophosphate + UDP-N-acetylmuramoyl-L-alanine (R03193, EC 6.3.2.8). Catalysed by UDP-N-acetylmuramate--alanine ligase: DMR38_20735.
2-Carboxy-2,5-dihydro-5-oxofuran-2-acetate <=> 2-Oxo-2,3-dihydrofuran-5-acetate. 2-Carboxy-2,5-dihydro-5-oxofuran-2-acetate <=> 2-Oxo-2,3-dihydrofuran-5-acetate + CO2 (R03470, EC 4.1.1.44). Catalysed by 4-carboxymuconolactone decarboxylase: DMR38_07195, DMR38_13270.
3'-AMP <=> Adenosine. 3'-AMP + H2O <=> Adenosine + Orthophosphate (R01562, EC 3.1.3.6). Catalysed by 5'/3'-nucleotidase: surE.
3'-UMP <=> Uridine. 3'-UMP + H2O <=> Uridine + Orthophosphate (R01877, EC 3.1.3.6). Catalysed by 5'/3'-nucleotidase: surE.
Cyanate <=> Carbamate. Cyanate + H+ + HCO3- <=> CO2 + Carbamate (R03546, EC 4.2.1.104). Catalysed by cyanate lyase: DMR38_07495.
Carbamate <=> Carbamoyl phosphate. ATP + Carbamate <=> ADP + Carbamoyl phosphate (R01395, EC 2.7.2.2, 6.3.5.5). Catalysed by carbamate kinase: arcC, DMR38_21365; carbamoyl-phosphate synthase large subunit: carB; carbamoyl-phosphate synthase small subunit: carA.
D-Allose 6-phosphate <=> D-Allulose 6-phosphate (R09030, EC 5.3.1.6). Catalysed by ribose 5-phosphate isomerase B: rpiB.
Hydrogen selenide <=> Selenophosphoric acid. ATP + Hydrogen selenide + H2O <=> AMP + Selenophosphoric acid + Orthophosphate (R03595, EC 2.7.9.3). Catalysed by selenide, water dikinase: selD (DMR38_03570).
Selenophosphoric acid <=> L-Selenocysteinyl-tRNA(Sec). L-Seryl-tRNA(Sec) + Selenophosphoric acid <=> L-Selenocysteinyl-tRNA(Sec) + Orthophosphate (R08219, EC 2.9.1.1). Catalysed by L-seryl-tRNA(Ser) seleniumtransferase: DMR38_03575.
Glutaminyl-tRNA <=> L-Glutamine. ATP + L-Glutamine + tRNA(Gln) <=> AMP + Diphosphate + Glutaminyl-tRNA (R03652, EC 6.1.1.18). Catalysed by glutaminyl-tRNA synthetase: DMR38_13840.
Glutaminyl-tRNA <=> L-Glutamyl-tRNA(Gln). Glutaminyl-tRNA + L-Glutamate + Orthophosphate + ADP <=> L-Glutamyl-tRNA(Gln) + L-Glutamine + ATP + H2O (R03905, EC 6.3.5.7). Catalysed by aspartyl-tRNA(Asn)/glutamyl-tRNA(Gln) amidotransferase subunit A: gatA (DMR38_18445); aspartyl-tRNA(Asn)/glutamyl-tRNA(Gln) amidotransferase subunit B: gatB (DMR38_18440); aspartyl-tRNA(Asn)/glutamyl-tRNA(Gln) amidotransferase subunit C: gatC (DMR38_18450).
3'-CMP <=> Cytidine. 3'-CMP + H2O <=> Cytidine + Orthophosphate (R02370, EC 3.1.3.6). Catalysed by 5'/3'-nucleotidase: surE.
2-Methylbut-2-enoyl-CoA <=> (S)-2-Methylbutanoyl-CoA. (S)-2-Methylbutanoyl-CoA + Acceptor <=> 2-Methylbut-2-enoyl-CoA + Reduced acceptor (R03172, EC 1.3.8.1). Catalysed by butyryl-CoA dehydrogenase: DMR38_19655.
4-Hydroxyphenylethanol <=> 4-Hydroxyphenylacetaldehyde. 4-Hydroxyphenylethanol + NAD+ <=> 4-Hydroxyphenylacetaldehyde + NADH + H+ (R04304, EC 1.1.1.90). Catalysed by aryl-alcohol dehydrogenase: DMR38_08170, DMR38_19235.
O-1-Alk-1-enyl-2-acyl-sn-glycero-3-phosphoethanolamine <=> 1-Alkenyl-2-acylglycerol. O-1-Alk-1-enyl-2-acyl-sn-glycero-3-phosphoethanolamine + H2O <=> 1-Alkenyl-2-acylglycerol + Ethanolamine phosphate (R07381, EC 3.1.4.3). Catalysed by phospholipase C: DMR38_11350.
Phenylpropanoate <=> trans-Cinnamate. Phenylpropanoate + NAD+ <=> trans-Cinnamate + NADH + H+ (R02252, EC 1.3.1.31). Catalysed by 2-enoate reductase: DMR38_15210, DMR38_16730.
Selenohomocysteine <=> L-Selenomethionine. Selenohomocysteine + 5-Methyltetrahydropteroyltri-L-glutamate <=> L-Selenomethionine + Tetrahydropteroyltri-L-glutamate (R09365, EC 2.1.1.13, 2.1.1.14). Catalysed by 5-methyltetrahydrofolate--homocysteine methyltransferase: DMR38_03165, DMR38_10525; 5-methyltetrahydropteroyltriglutamate--homocysteine methyltransferase: metE.
L-Selenomethionine <=> Selenomethionyl-tRNA(Met). ATP + L-Selenomethionine + tRNA(Met) <=> AMP + Diphosphate + Selenomethionyl-tRNA(Met) (R04773, EC 6.1.1.10). Catalysed by methionyl-tRNA synthetase: metG (DMR38_00760).
Guanosine 3'-phosphate <=> Guanosine. Guanosine 3'-phosphate + H2O <=> Guanosine + Orthophosphate (R02148, EC 3.1.3.6). Catalysed by 5'/3'-nucleotidase: surE.
trans-3-Chloroallyl aldehyde <=> trans-3-Chloro-2-propene-1-ol. trans-3-Chloro-2-propene-1-ol + NAD+ <=> trans-3-Chloroallyl aldehyde + NADH + H+ (R05233, EC 1.1.1.1). Catalysed by acetaldehyde dehydrogenase / alcohol dehydrogenase: adhE.
cis-3-Chloroallyl aldehyde <=> cis-3-Chloro-2-propene-1-ol. cis-3-Chloro-2-propene-1-ol + NAD+ <=> cis-3-Chloroallyl aldehyde + NADH + H+ (R05234, EC 1.1.1.1). Catalysed by acetaldehyde dehydrogenase / alcohol dehydrogenase: adhE.
Chloroacetic acid <=> Glycolate. Chloroacetic acid + H2O <=> Glycolate + Hydrochloric acid (R05287, EC 3.8.1.2). Catalysed by 2-haloacid dehalogenase: DMR38_14065.
D-Galactarate <=> 5-Dehydro-4-deoxy-D-glucarate. D-Galactarate <=> 5-Dehydro-4-deoxy-D-glucarate + H2O (R05608, EC 4.2.1.42). Catalysed by galactarate dehydratase: garD (DMR38_14290).
Cobalt-precorrin 3 <=> Cobalt-precorrin 4. Cobalt-precorrin 3 + S-Adenosyl-L-methionine <=> Cobalt-precorrin 4 + S-Adenosyl-L-homocysteine (R05809, EC 2.1.1.131). Catalysed by precorrin-3B C17-methyltransferase / cobalt-factor III methyltransferase: cobJ.
(R)-Lipoate <=> Lipoyl-AMP. ATP + (R)-Lipoate <=> Diphosphate + Lipoyl-AMP (R07770, EC 6.3.1.20). Catalysed by lipoate---protein ligase: DMR38_04330, DMR38_16615.
scyllo-Inositol <=> 2,4,6/3,5-Pentahydroxycyclohexanone. scyllo-Inositol + NADP+ <=> 2,4,6/3,5-Pentahydroxycyclohexanone + NADPH + H+ (R09954, EC 1.1.1.-). Catalysed by scyllo-inositol 2-dehydrogenase (NADP+): DMR38_13470.
Propan-2-ol <=> Acetone. Acetone + NADPH + H+ <=> Propan-2-ol + NADP+ (R01550, EC 1.1.1.80). Catalysed by isopropanol dehydrogenase (NADP+): DMR38_12850.
Propane-1,2-diol <=> Hydroxyacetone. Propane-1,2-diol + NAD+ <=> Hydroxyacetone + NADH + H+ (R10717, EC 1.1.1.6). Catalysed by glycerol dehydrogenase: DMR38_13750, DMR38_14325.
(S)-2-Aminobutanoate <=> 2-Oxobutanoate. (S)-2-Aminobutanoate + 2-Oxoglutarate <=> 2-Oxobutanoate + L-Glutamate (R10991, EC 2.6.1.42). Catalysed by branched-chain amino acid aminotransferase: DMR38_04130, DMR38_04410.
(R)-Lipoate <=> Enzyme N6-(lipoyl)lysine. ATP + (R)-Lipoate + [Lipoyl-carrier protein]-L-lysine <=> Protein N6-(lipoyl)lysine + AMP + Diphosphate (R11143, EC 6.3.1.20). Catalysed by lipoate---protein ligase: DMR38_04330, DMR38_16615.
Acyl-[acyl-carrier protein] <=> Acyl phosphate. Acyl-[acyl-carrier protein] + Orthophosphate <=> Acyl phosphate + Acyl-carrier protein (R12240, EC 2.3.1.274). Catalysed by phosphate acyltransferase: plsX (DMR38_06470).
(R)-Lipoate <=> Lipoylprotein. ATP + (R)-Lipoate + Glycine cleavage system H <=> Lipoylprotein + AMP + Diphosphate (R12433, EC 6.3.1.20). Catalysed by lipoate---protein ligase: DMR38_04330, DMR38_16615.
Dihydrolipoate <=> Dihydrolipoyl-AMP. ATP + Dihydrolipoate <=> Dihydrolipoyl-AMP + Diphosphate (R12434). Catalysed by lipoate---protein ligase: DMR38_04330, DMR38_16615.
Acyl-[acyl-carrier protein] + Malonyl-[acyl-carrier protein] <=> 3-Oxoacyl-[acyl-carrier protein] + CO2 + Acyl-carrier protein (R02768, EC 2.3.1.179). Catalysed by 3-oxoacyl-[acyl-carrier-protein] synthase II: fabF.

[Other genes on the map]
DMR38_01080: F0F1 ATP synthase subunit A [K02108]
DMR38_01090: F0F1 ATP synthase subunit B [K02109]
atpE (DMR38_01085): ATP synthase F0 subunit C [K02110]
DMR38_01100: F0F1 ATP synthase subunit alpha [K02111; EC 7.1.2.2, 7.2.2.1]
atpD (DMR38_01110): F0F1 ATP synthase subunit beta [K02112; EC 7.1.2.2, 7.2.2.1]
DMR38_01095: F0F1 ATP synthase subunit delta [K02113]
DMR38_01115: F0F1 ATP synthase subunit epsilon [K02114]
DMR38_01105: F0F1 ATP synthase subunit gamma [K02115]
DMR38_01465: penicillin-binding protein 2 [K05364]
DMR38_17010: PBP1A family penicillin-binding protein [K05366; EC 2.4.99.28, 3.4.16.4]
DMR38_03465: penicillin-binding protein [K05515; EC 3.4.16.4]
DMR38_10365: penicillin-binding protein [K05515; EC 3.4.16.4]
DMR38_03560: D-alanyl-D-alanine carboxypeptidase [K07258; EC 3.4.16.4]
DMR38_05665: D-alanyl-D-alanine carboxypeptidase [K07258; EC 3.4.16.4]
DMR38_05700: D-alanyl-D-alanine carboxypeptidase [K07258; EC 3.4.16.4]
DMR38_06790: D-alanyl-D-alanine carboxypeptidase [K07258; EC 3.4.16.4]
DMR38_08035: D-alanyl-D-alanine carboxypeptidase family protein [K07260; EC 3.4.17.14]
DMR38_04920: stage V sporulation protein D [K08384]
DMR38_19370: stage V sporulation protein D [K08384]
DMR38_08085: glycosyl transferase [K12555; EC 2.4.99.28, 3.4.16.4]

Name of this pathway: Metabolic pathways - Clostridium sp. AWRP
KEGG pathway clos01100

[Modules complete in this genome]
Lysine biosynthesis, DAP aminotransferase pathway, aspartate => lysine (M00527)
Valine/isoleucine biosynthesis, pyruvate => valine / 2-oxobutanoate => isoleucine (M00019)
Cysteine biosynthesis, serine => cysteine (M00021)
Tryptophan biosynthesis, chorismate => tryptophan (M00023)
Histidine biosynthesis, PRPP => histidine (M00026)
Ornithine biosynthesis, glutamate => ornithine (M00028)
De novo pyrimidine biosynthesis, glutamine (+ PRPP) => UMP (M00051)
beta-Oxidation, acyl-CoA synthesis (M00086)
C1-unit interconversion, prokaryotes (M00140)
Histidine degradation, histidine => N-formiminoglutamate => glutamate (M00045)
Citrate cycle, first carbon oxidation, oxaloacetate => 2-oxoglutarate (M00010)
Glycolysis, core module involving three-carbon compounds (M00002)
Gluconeogenesis, oxaloacetate => fructose-6P (M00003)
PRPP biosynthesis, ribose-5P => PRPP (M00005)
Glycolysis (Embden-Meyerhof pathway), glucose => pyruvate (M00001)
NAD biosynthesis, aspartate => quinolinate => NAD (M00115)
Reductive acetyl-CoA pathway (Wood-Ljungdahl pathway) (M00377)
Pentose phosphate pathway, non-oxidative phase, fructose-6P => ribose-5P (M00007)
Proline biosynthesis, glutamate => proline (M00015)
Lysine biosynthesis, succinyl-DAP pathway, aspartate => lysine (M00016)
Threonine biosynthesis, aspartate => homoserine => threonine (M00018)
Coenzyme A biosynthesis, pantothenate => CoA (M00120)
Cobalamin biosynthesis, cobyrinate a,c-diamide => cobalamin (M00122)
UDP-Glc biosynthesis, Glc => UDP-Glc (M00549)
Glycine cleavage system (M00621)
Isoleucine biosynthesis, threonine => 2-oxobutanoate => isoleucine (M00570)
F-type ATPase, prokaryotes and chloroplasts (M00157)
Phosphate acetyltransferase-acetate kinase pathway, acetyl-CoA => acetate (M00579)
Leucine biosynthesis, 2-oxoisovalerate => 2-oxoisocaproate (M00432)
Fatty acid biosynthesis, elongation (M00083)
Pyruvate oxidation, pyruvate => acetyl-CoA (M00307)
Phosphatidylethanolamine (PE) biosynthesis, PA => PS => PE (M00093)
Nitrogen fixation, nitrogen => ammonia (M00175)
Arginine biosynthesis, ornithine => arginine (M00844)
dTDP-L-Rha biosynthesis, Glc-1P => dTDP-L-Rha (M00793)
UDP-GlcNAc biosynthesis, prokaryotes, Fru-6P => UDP-GlcNAc (M00909)
Thiamine salvage pathway, HMP/HET => TMP (M00899)
Cobalamin biosynthesis, anaerobic, uroporphyrinogen III => sirohydrochlorin => cobyrinate a,c-diamide (M00924)
UDP-MurNAc biosynthesis, Fru-6P => UDP-MurNAc (M00995)
GDP-L-Fuc biosynthesis, GDP-Man => GDP-L-Fuc (M01016)
UDP-Galf biosynthesis, UDP-Glc => UDP-Galf (M01004)
